Psychrobacter_sp__S38_bc33__testmultiplegenomes_RAST_fbamodel_SEED_model (TheMEMOLab/SalmonMicrobialGenomeAtlas_SMGA): Lysine degradation
Organism: Psychrobacter sp.
4 reactions and 4 genes.
The model file names no subsystems; reactions are grouped by the subsystem or pathway that their identifiers have in BiGG, VMH, KEGG or MetaCyc, so a group may be only a fragment of its pathway.

- 2-Oxo-6-aminocaproate -> H2O + H+ + delta1-Piperideine-2-carboxylate in the cytosol_0. 6-Amino-2-oxohexanoate cyclation, encoded by unknown gene.
- L-Lysine <-> L-beta-Lysine in the cytosol_0. L-Lysine 2,3-aminomutase (EC 5.4.3.2), encoded by Psychrobacter_sp._S38_bc33__testmultiplegenomes.RAST.CDS.543.
- O2 + L-Pipecolate -> H2O2 + H+ + delta1-Piperideine-6-L-carboxylate in the cytosol_0. L-Pipecolate:oxygen 1,6-oxidoreductase (EC 1.5.3.7), encoded by Psychrobacter_sp._S38_bc33__testmultiplegenomes.RAST.CDS.25.
- H2O + 5-Aminopentanamide -> NH3 + 5-Aminopentanoate in the cytosol_0. 5-Aminopentanamide amidohydrolase (EC 3.5.1.30), encoded by Psychrobacter_sp._S38_bc33__testmultiplegenomes.RAST.CDS.2415 or Psychrobacter_sp._S38_bc33__testmultiplegenomes.RAST.CDS.2940.